2-Oxocarboxylic acid metabolism - Streptomyces laculatispora
KEGG pathway slai01210
Organism: Streptomyces laculatispora (Prokaryotes > Bacteria > Actinomycetota > Streptomyces)
The steps and any description are KEGG's general ones. This genome's genes are matched to them by orthology.
Only part of this genome's gene assignments is listed here.
Class: Pathway map

[Valine/isoleucine biosynthesis, pyruvate => valine / 2-oxobutanoate => isoleucine (module M00019, complete in this genome)]
Step 1: Pyruvate => (S)-2-Acetolactate. (S)-2-Acetolactate + CO2 <=> 2 Pyruvate (R00226, EC 2.2.1.6). Catalysed by acetolactate synthase I/III small subunit: ilvN (P8A22_11040), ilvN (P8A22_33510).
Step 2: (S)-2-Acetolactate <=> 3-Hydroxy-3-methyl-2-oxobutanoic acid (R05071, EC 1.1.1.86). Catalysed by ketol-acid reductoisomerase: ilvC (P8A22_11035), ilvC (P8A22_33515).
Step 3: 3-Hydroxy-3-methyl-2-oxobutanoic acid => (R)-2,3-Dihydroxy-3-methylbutanoate. (R)-2,3-Dihydroxy-3-methylbutanoate + NADP+ <=> 3-Hydroxy-3-methyl-2-oxobutanoic acid + NADPH + H+ (R04440, EC 1.1.1.86). Catalysed by ketol-acid reductoisomerase: ilvC.
  Alternative to steps 2-3: (S)-2-Acetolactate => (R)-2,3-Dihydroxy-3-methylbutanoate. (R)-2,3-Dihydroxy-3-methylbutanoate + NADP+ <=> (S)-2-Acetolactate + NADPH + H+ (R04439, EC 1.1.1.86). Catalysed by ketol-acid reductoisomerase: ilvC.
Step 4: (R)-2,3-Dihydroxy-3-methylbutanoate => 3-Methyl-2-oxobutanoic acid. (R)-2,3-Dihydroxy-3-methylbutanoate <=> 3-Methyl-2-oxobutanoic acid + H2O (R04441, EC 4.2.1.9). Catalysed by dihydroxy-acid dehydratase: ilvD (P8A22_22145).
Step 5: 3-Methyl-2-oxobutanoic acid <=> L-Valine. L-Valine + 2-Oxoglutarate <=> 3-Methyl-2-oxobutanoic acid + L-Glutamate (R01214, EC 2.6.1.42). Catalysed by branched-chain amino acid aminotransferase: P8A22_32255.
Step 6: New starting compound: 2-Oxobutanoate => (S)-2-Aceto-2-hydroxybutanoate. Pyruvate + 2-Oxobutanoate <=> (S)-2-Aceto-2-hydroxybutanoate + CO2 (R08648, EC 2.2.1.6). Catalysed by acetolactate synthase I/III small subunit: ilvN.
Step 7: (S)-2-Aceto-2-hydroxybutanoate <=> (R)-3-Hydroxy-3-methyl-2-oxopentanoate (R05069, EC 1.1.1.86). Catalysed by ketol-acid reductoisomerase: ilvC.
Step 8: (R)-3-Hydroxy-3-methyl-2-oxopentanoate => (R)-2,3-Dihydroxy-3-methylpentanoate. (R)-2,3-Dihydroxy-3-methylpentanoate + NADP+ <=> (R)-3-Hydroxy-3-methyl-2-oxopentanoate + NADPH + H+ (R05068, EC 1.1.1.86). Catalysed by ketol-acid reductoisomerase: ilvC.
Step 9: (R)-2,3-Dihydroxy-3-methylpentanoate => (S)-3-Methyl-2-oxopentanoic acid. (R)-2,3-Dihydroxy-3-methylpentanoate <=> (S)-3-Methyl-2-oxopentanoic acid + H2O (R05070, EC 4.2.1.9). Catalysed by dihydroxy-acid dehydratase: ilvD.
Step 10: (S)-3-Methyl-2-oxopentanoic acid <=> L-Isoleucine. L-Isoleucine + 2-Oxoglutarate <=> (S)-3-Methyl-2-oxopentanoic acid + L-Glutamate (R02199, EC 2.6.1.42). Catalysed by branched-chain amino acid aminotransferase: P8A22_32255.

[Ornithine biosynthesis, glutamate => ornithine (module M00028, complete in this genome)]
Step 1: L-Glutamate => N-Acetyl-L-glutamate. Acetyl-CoA + L-Glutamate <=> CoA + N-Acetyl-L-glutamate (R00259, EC 2.3.1.1). Catalysed by glutamate N-acetyltransferase / amino-acid N-acetyltransferase: argJ (P8A22_32070); N-acetylglutamate synthase: P8A22_13215.
Step 2: N-Acetyl-L-glutamate => N-Acetyl-L-glutamate 5-phosphate. ATP + N-Acetyl-L-glutamate <=> ADP + N-Acetyl-L-glutamate 5-phosphate (R02649, EC 2.7.2.8). Catalysed by acetylglutamate kinase: argB (P8A22_05725), argB (P8A22_32075).
Step 3: N-Acetyl-L-glutamate 5-phosphate => N-Acetyl-L-glutamate 5-semialdehyde. N-Acetyl-L-glutamate 5-semialdehyde + Orthophosphate + NADP+ <=> N-Acetyl-L-glutamate 5-phosphate + NADPH + H+ (R03443, EC 1.2.1.38). Catalysed by N-acetyl-gamma-glutamyl-phosphate reductase: argC (P8A22_32065).
Step 4: N-Acetyl-L-glutamate 5-semialdehyde => N-Acetylornithine. Reaction R02283.
Step 5: N-Acetylornithine => L-Ornithine. N-Acetylornithine + L-Glutamate <=> L-Ornithine + N-Acetyl-L-glutamate (R02282, EC 2.3.1.35). Catalysed by glutamate N-acetyltransferase / amino-acid N-acetyltransferase: argJ.

[Citrate cycle, first carbon oxidation, oxaloacetate => 2-oxoglutarate (module M00010, complete in this genome)]
Step 1: Oxaloacetate + Acetyl-CoA => Citrate. Citrate + CoA <=> Acetyl-CoA + H2O + Oxaloacetate (R00351, EC 2.3.3.1). Catalysed by citrate synthase: P8A22_09395.
Step 2: Citrate => Isocitrate. Citrate <=> cis-Aconitate + H2O (R01325, EC 4.2.1.3). Catalysed by aconitate hydratase A / 2-methylisocitrate dehydratase: acnA (P8A22_08010). Then: Isocitrate <=> cis-Aconitate + H2O (R01900, EC 4.2.1.3). Catalysed by aconitate hydratase A / 2-methylisocitrate dehydratase: acnA. Alternatively: Citrate <=> Isocitrate (R01324, EC 4.2.1.3). Catalysed by aconitate hydratase A / 2-methylisocitrate dehydratase: acnA.
Step 3: Isocitrate => 2-Oxoglutarate. Reaction R01899 then R00268 or R00267 or R00709.

[Ectoine biosynthesis, aspartate => ectoine (module M00033, complete in this genome)]
Step 1: L-Aspartate => 4-Phospho-L-aspartate. ATP + L-Aspartate <=> ADP + 4-Phospho-L-aspartate (R00480, EC 2.7.2.4). Catalysed by aspartate kinase: P8A22_21260.
Step 2: 4-Phospho-L-aspartate => L-Aspartate 4-semialdehyde. L-Aspartate 4-semialdehyde + Orthophosphate + NADP+ <=> 4-Phospho-L-aspartate + NADPH + H+ (R02291, EC 1.2.1.11). Catalysed by aspartate-semialdehyde dehydrogenase: P8A22_21265.
Step 3: L-Aspartate 4-semialdehyde => L-2,4-Diaminobutanoate. L-Glutamate + L-Aspartate 4-semialdehyde <=> 2-Oxoglutarate + L-2,4-Diaminobutanoate (R06977, EC 2.6.1.76). Catalysed by diaminobutyrate-2-oxoglutarate transaminase: P8A22_09575.
Step 4: L-2,4-Diaminobutanoate => N(gamma)-Acetyldiaminobutyrate. L-2,4-Diaminobutanoate + Acetyl-CoA <=> N(gamma)-Acetyldiaminobutyrate + CoA (R06978, EC 2.3.1.178). Catalysed by L-2,4-diaminobutyric acid acetyltransferase: ectA (P8A22_30125).
Step 5: N(gamma)-Acetyldiaminobutyrate => Ectoine. Reaction R06979.

[Leucine biosynthesis, 2-oxoisovalerate => 2-oxoisocaproate (module M00432, complete in this genome)]
Step 1: 3-Methyl-2-oxobutanoic acid + Acetyl-CoA => alpha-Isopropylmalate. alpha-Isopropylmalate + CoA <=> Acetyl-CoA + 3-Methyl-2-oxobutanoic acid + H2O (R01213, EC 2.3.3.13). Catalysed by 2-isopropylmalate synthase: P8A22_25310.
Step 2: alpha-Isopropylmalate => (2R,3S)-3-Isopropylmalate. alpha-Isopropylmalate <=> 2-Isopropylmaleate + H2O (R03968, EC 4.2.1.33). Catalysed by 3-isopropylmalate/(R)-2-methylmalate dehydratase large subunit: leuC (P8A22_10640); 3-isopropylmalate/(R)-2-methylmalate dehydratase small subunit: leuD (P8A22_10635). Then: (2R,3S)-3-Isopropylmalate <=> 2-Isopropylmaleate + H2O (R04001, EC 4.2.1.33). Catalysed by 3-isopropylmalate/(R)-2-methylmalate dehydratase large subunit: leuC; 3-isopropylmalate/(R)-2-methylmalate dehydratase small subunit: leuD.
Step 3: (2R,3S)-3-Isopropylmalate => 4-Methyl-2-oxopentanoate. Reaction R04426 then R01652.

[Further reactions]
  (R)-2-Methylmalate => 2-Methylmaleate. (R)-2-Methylmalate <=> 2-Methylmaleate + H2O (R03896, EC 4.2.1.35). Catalysed by 3-isopropylmalate/(R)-2-methylmalate dehydratase large subunit: leuC; 3-isopropylmalate/(R)-2-methylmalate dehydratase small subunit: leuD.
  2-Methylmaleate => D-erythro-3-Methylmalate. 2-Methylmaleate + H2O <=> D-erythro-3-Methylmalate (R03898, EC 4.2.1.35). Catalysed by 3-isopropylmalate/(R)-2-methylmalate dehydratase large subunit: leuC; 3-isopropylmalate/(R)-2-methylmalate dehydratase small subunit: leuD.
  2-Oxoglutarate <=> L-Glutamate. L-Alanine + 2-Oxoglutarate <=> Pyruvate + L-Glutamate (R00258, EC 2.6.1.2). Catalysed by alanine-synthesizing transaminase: P8A22_29460.
  2-Oxoglutarate => Succinyl-CoA. 2 Reduced ferredoxin + Succinyl-CoA + CO2 + 2 H+ <=> 2 Oxidized ferredoxin + 2-Oxoglutarate + CoA (R01197, EC 1.2.7.11, 1.2.7.3). Catalysed by 2-oxoglutarate/2-oxoacid ferredoxin oxidoreductase subunit alpha: P8A22_15990; 2-oxoglutarate/2-oxoacid ferredoxin oxidoreductase subunit beta: P8A22_15995.
  2-Oxoglutarate => Succinyl-CoA. 2-Oxoglutarate + CoA + NAD+ <=> Succinyl-CoA + CO2 + NADH + H+ (R08549, EC 1.2.1.105). Catalysed by dihydrolipoyl dehydrogenase: lpdA (P8A22_28335); multifunctional 2-oxoglutarate metabolism enzyme: P8A22_12285.
  2-Oxoadipate => Glutaryl-CoA. 2-Oxoadipate + CoA + NAD+ <=> Glutaryl-CoA + CO2 + NADH + H+ (R01933, EC 1.2.1.-). Catalysed by dihydrolipoyl dehydrogenase: lpdA.
  Pyruvate => Acetyl-CoA. Pyruvate + CoA + NAD+ <=> Acetyl-CoA + CO2 + NADH + H+ (R00209, EC 1.2.1.104). Catalysed by pyruvate dehydrogenase E1 component: aceE (P8A22_27220), aceE (P8A22_28320); dihydrolipoyl dehydrogenase: lpdA; pyruvate dehydrogenase E2 component (dihydrolipoyllysine-residue acetyltransferase): sucB (P8A22_28330).
  Pyruvate => Acetyl-CoA. 2 Reduced ferredoxin + Acetyl-CoA + CO2 + 2 H+ <=> 2 Oxidized ferredoxin + Pyruvate + CoA (R01196, EC 1.2.7.11). Catalysed by 2-oxoglutarate/2-oxoacid ferredoxin oxidoreductase subunit alpha: P8A22_15990; 2-oxoglutarate/2-oxoacid ferredoxin oxidoreductase subunit beta: P8A22_15995.
  3-Methyl-2-oxobutanoic acid => 2-Methylpropanoyl-CoA. 3-Methyl-2-oxobutanoic acid + CoA + NAD+ <=> 2-Methylpropanoyl-CoA + CO2 + NADH + H+ (R01210, EC 1.2.1.25). Catalysed by 2-oxoisovalerate dehydrogenase E1 component subunit alpha: pdhA (P8A22_19905), pdhA (P8A22_19990); 2-oxoisovalerate dehydrogenase E1 component subunit beta: P8A22_19910; dihydrolipoyl dehydrogenase: lpdA.
  2-Oxobutanoate <=> (S)-2-Aminobutanoate. (S)-2-Aminobutanoate + 2-Oxoglutarate <=> 2-Oxobutanoate + L-Glutamate (R10991, EC 2.6.1.42). Catalysed by branched-chain amino acid aminotransferase: P8A22_32255.
  (S)-3-Methyl-2-oxopentanoic acid => (S)-2-Methylbutanoyl-CoA. (S)-3-Methyl-2-oxopentanoic acid + CoA + NAD+ <=> (S)-2-Methylbutanoyl-CoA + CO2 + NADH + H+ (R03171, EC 1.2.1.25). Catalysed by 2-oxoisovalerate dehydrogenase E1 component subunit alpha: pdhA; 2-oxoisovalerate dehydrogenase E1 component subunit beta: P8A22_19910; dihydrolipoyl dehydrogenase: lpdA.
  alpha-Isopropylmalate => (2R,3S)-3-Isopropylmalate. (2R,3S)-3-Isopropylmalate <=> alpha-Isopropylmalate (R10170, EC 4.2.1.33). Catalysed by 3-isopropylmalate/(R)-2-methylmalate dehydratase large subunit: leuC; 3-isopropylmalate/(R)-2-methylmalate dehydratase small subunit: leuD.
  4-Methyl-2-oxopentanoate <=> L-Leucine. L-Leucine + 2-Oxoglutarate <=> 4-Methyl-2-oxopentanoate + L-Glutamate (R01090, EC 2.6.1.42). Catalysed by branched-chain amino acid aminotransferase: P8A22_32255.
  4-Methyl-2-oxopentanoate => 3-Methylbutanoyl-CoA. 4-Methyl-2-oxopentanoate + CoA + NAD+ <=> 3-Methylbutanoyl-CoA + CO2 + NADH + H+ (R01651, EC 1.2.1.25). Catalysed by 2-oxoisovalerate dehydrogenase E1 component subunit alpha: pdhA; 2-oxoisovalerate dehydrogenase E1 component subunit beta: P8A22_19910; dihydrolipoyl dehydrogenase: lpdA.
  2-(2'-Methylthio)ethylmalic acid <=> 3-(2'-Methylthio)ethylmalic acid (R08620, EC 4.2.1.170). Catalysed by 3-isopropylmalate/(R)-2-methylmalate dehydratase large subunit: leuC.
  Links 2-Oxo-5-methylthiopentanoic acid and Homomethionine. 2-Oxo-5-methylthiopentanoic acid + L-Amino acid <=> Homomethionine + 2-Oxo acid (R08622, EC 2.6.1.-). Catalysed by branched-chain amino acid aminotransferase: P8A22_32255.
  2-(3'-Methylthio)propylmalic acid <=> 3-(3'-Methylthio)propylmalic acid (R08624, EC 4.2.1.170). Catalysed by 3-isopropylmalate/(R)-2-methylmalate dehydratase large subunit: leuC.
  Links 2-Oxo-6-methylthiohexanoic acid and Dihomomethionine. 2-Oxo-6-methylthiohexanoic acid + L-Amino acid <=> Dihomomethionine + 2-Oxo acid (R08626, EC 2.6.1.-). Catalysed by branched-chain amino acid aminotransferase: P8A22_32255.
  2-(4'-Methylthio)butylmalic acid <=> 3-(4'-Methylthio)butylmalic acid (R08628, EC 4.2.1.170). Catalysed by 3-isopropylmalate/(R)-2-methylmalate dehydratase large subunit: leuC.
  2-(5'-Methylthio)pentylmalic acid <=> 3-(5'-Methylthio)pentylmalic acid (R08634, EC 4.2.1.170). Catalysed by 3-isopropylmalate/(R)-2-methylmalate dehydratase large subunit: leuC.
  2-(6'-Methylthio)hexylmalic acid <=> 3-(6'-Methylthio)hexylmalic acid (R08641, EC 4.2.1.170). Catalysed by 3-isopropylmalate/(R)-2-methylmalate dehydratase large subunit: leuC.
  2-(7'-Methylthio)heptylmalic acid <=> 3-(7'-Methylthio)heptylmalic acid (R08645, EC 4.2.1.170). Catalysed by 3-isopropylmalate/(R)-2-methylmalate dehydratase large subunit: leuC.

[Modules complete in this genome]
  Valine/isoleucine biosynthesis, pyruvate => valine / 2-oxobutanoate => isoleucine (M00019)
  Ornithine biosynthesis, glutamate => ornithine (M00028)
  Ectoine biosynthesis, aspartate => ectoine (M00033)
  Citrate cycle, first carbon oxidation, oxaloacetate => 2-oxoglutarate (M00010)
  Citrate cycle, second carbon oxidation, 2-oxoglutarate => oxaloacetate (M00011)
  Leucine biosynthesis, 2-oxoisovalerate => 2-oxoisocaproate (M00432)
  Pyruvate oxidation, pyruvate => acetyl-CoA (M00307)
